Starch and sucrose metabolism - Arthrobacter sp. OVS8
KEGG pathway arto00500
Organism: Arthrobacter sp. OVS8 (Prokaryotes > Bacteria > Bacillati > Actinomycetota)
Projected from a reference pathway through KEGG orthologs, so not all of it need apply to this organism.
Only part of this genome's gene assignments is listed here.
Class: Metabolism > Carbohydrate metabolism

[Reactions]
  Starch => Maltodextrin. Starch + n H2O <=> (n+1) Maltodextrin (R11261, EC 3.2.1.68). Catalysed by isoamylase: glgX (PJ267_19850).
  D-Glucose 1-phosphate => UDP-glucose. UTP + D-Glucose 1-phosphate <=> Diphosphate + UDP-glucose (R00289, EC 2.7.7.9). Catalysed by UTP--glucose-1-phosphate uridylyltransferase: galU (PJ267_20080).
